Fatty acid metabolism in Yarrowia lipolytica CLIB122
Subsystem of blankName (SysBioChalmers/Yarrowia_Multifactor), a genome-scale metabolic model of Yarrowia lipolytica CLIB122. It holds 44 reactions and 15 genes.

1. peroxisomal acyl-CoA thioesterase (6:0) (2233)
   hexanoyl-CoA [peroxisome] + H2O [peroxisome] + 2.3453 prot_Q6C1N6 [cytoplasm] -> H+_p+1 [peroxisome] + hexanoate [peroxisome] + CoA [peroxisome]
   Genes: YALI0F14729g

2. 3-hydroxyacyl-CoA dehydrogenase (3-oxodecanoyl-CoA) (reversible) (2266_REV)
   H+_p+1 [peroxisome] + NADH [peroxisome] + 3-oxodecanoyl-CoA [peroxisome] + 1.47654 prot_F2Z6I5 [cytoplasm] -> NAD [peroxisome] + (R)-3-hydroxydecanoyl-CoA [peroxisome]
   Genes: YALI0E15378g

3. 3-hydroxyacyl-CoA dehydrogenase (3-oxodecanoyl-CoA) (2266)
   NAD [peroxisome] + (R)-3-hydroxydecanoyl-CoA [peroxisome] + 2.18857 prot_F2Z6I5 [cytoplasm] -> H+_p+1 [peroxisome] + NADH [peroxisome] + 3-oxodecanoyl-CoA [peroxisome]
   Genes: YALI0E15378g

4. 3-hydroxyacyl-CoA dehydrogenase (3-oxododecanoyl-CoA) (reversible) (2267_REV)
   H+_p+1 [peroxisome] + NADH [peroxisome] + 3-oxolauroyl-CoA [peroxisome] + 1.54029 prot_F2Z6I5 [cytoplasm] -> NAD [peroxisome] + (R)-3-hydroxylauroyl-CoA [peroxisome]
   Genes: YALI0E15378g

5. 3-hydroxyacyl-CoA dehydrogenase (3-oxododecanoyl-CoA) (2267)
   NAD [peroxisome] + (R)-3-hydroxylauroyl-CoA [peroxisome] + 2.24778 prot_F2Z6I5 [cytoplasm] -> H+_p+1 [peroxisome] + NADH [peroxisome] + 3-oxolauroyl-CoA [peroxisome]
   Genes: YALI0E15378g

6. 3-hydroxyacyl-CoA dehydrogenase (3-oxohexadecanoyl-CoA) (reversible) (2268_REV)
   H+_p+1 [peroxisome] + NADH [peroxisome] + 3-oxopalmitoyl-CoA [peroxisome] + 1.65666 prot_F2Z6I5 [cytoplasm] -> NAD [peroxisome] + (R)-3-hydroxypalmitoyl-CoA [peroxisome]
   Genes: YALI0E15378g

7. 3-hydroxyacyl-CoA dehydrogenase (3-oxohexadecanoyl-CoA) (2268)
   NAD [peroxisome] + (R)-3-hydroxypalmitoyl-CoA [peroxisome] + 2.35384 prot_F2Z6I5 [cytoplasm] -> H+_p+1 [peroxisome] + NADH [peroxisome] + 3-oxopalmitoyl-CoA [peroxisome]
   Genes: YALI0E15378g

8. 3-hydroxyacyl-CoA dehydrogenase (3-oxooctadecanoyl-CoA) (reversible) (2269_REV)
   H+_p+1 [peroxisome] + NADH [peroxisome] + 3-oxooctadecanoyl-CoA [peroxisome] + 1.70985 prot_F2Z6I5 [cytoplasm] -> NAD [peroxisome] + (R)-3-hydroxyoctadecanoyl-CoA [peroxisome]
   Genes: YALI0E15378g

9. 3-hydroxyacyl-CoA dehydrogenase (3-oxooctadecanoyl-CoA) (2269)
   NAD [peroxisome] + (R)-3-hydroxyoctadecanoyl-CoA [peroxisome] + 0.375386 prot_F2Z6I5 [cytoplasm] -> H+_p+1 [peroxisome] + NADH [peroxisome] + 3-oxooctadecanoyl-CoA [peroxisome]
   Genes: YALI0E15378g

10. 3-hydroxyacyl-CoA dehydrogenase (3-oxotetradecanoyl-CoA) (reversible) (57_REV)
   3-oxotetradecanoyl-CoA [peroxisome] + H+_p+1 [peroxisome] + NADH [peroxisome] + 1.60023 prot_F2Z6I5 [cytoplasm] -> (R)-3-hydroxytetradecanoyl-CoA [peroxisome] + NAD [peroxisome]
   Genes: YALI0E15378g

11. 3-hydroxyacyl-CoA dehydrogenase (3-oxotetradecanoyl-CoA) (57)
   (R)-3-hydroxytetradecanoyl-CoA [peroxisome] + NAD [peroxisome] + 0.375386 prot_F2Z6I5 [cytoplasm] -> 3-oxotetradecanoyl-CoA [peroxisome] + H+_p+1 [peroxisome] + NADH [peroxisome]
   Genes: YALI0E15378g

12. acetyl-CoA C-acyltransferase (lauroyl-CoA) (105)
   3-oxotetradecanoyl-CoA [peroxisome] + CoA [peroxisome] + 1.86259 prot_Q05493 [cytoplasm] -> acetyl-CoA [peroxisome] + lauroyl-CoA [peroxisome]
   Genes: YALI0E18568g

13. carnitine O-acetyltransferase (253)
   acetyl-CoA [peroxisome] + (R)-carnitine [peroxisome] + 0.19459 prot_Q6CF46 [cytoplasm] -> CoA [peroxisome] + O-acetylcarnitine [peroxisome]
   Genes: YALI0B10340g

14. carnitine O-acetyltransferase (reversible) (253_REV)
   CoA [peroxisome] + O-acetylcarnitine [peroxisome] + 1.15825 prot_Q6CF46 [cytoplasm] -> acetyl-CoA [peroxisome] + (R)-carnitine [peroxisome]
   Genes: YALI0B10340g

15. peroxisomal acyl-CoA thioesterase (845)
   lauroyl-CoA [peroxisome] + H2O [peroxisome] + 3.14898 prot_Q6C1N6 [cytoplasm] -> H+_p+1 [peroxisome] + CoA [peroxisome] + laurate [peroxisome]
   Genes: YALI0F14729g

16. acetyl-CoA C-acyltransferase (myristoyl-CoA) (102)
   CoA [peroxisome] + 3-oxopalmitoyl-CoA [peroxisome] + 1.86259 prot_Q05493 [cytoplasm] -> acetyl-CoA [peroxisome] + myristoyl-CoA [peroxisome]
   Genes: YALI0E18568g

17. peroxisomal acyl-CoA thioesterase (848)
   myristoyl-CoA [peroxisome] + H2O [peroxisome] + 3.42229 prot_Q6C1N6 [cytoplasm] -> H+_p+1 [peroxisome] + CoA [peroxisome] + myristate [peroxisome]
   Genes: YALI0F14729g

18. acetyl-CoA C-acyltransferase (decanoyl-CoA) (107)
   CoA [peroxisome] + 3-oxolauroyl-CoA [peroxisome] + 1.86259 prot_Q05493 [cytoplasm] -> acetyl-CoA [peroxisome] + decanoyl-CoA [peroxisome]
   Genes: YALI0E18568g

19. peroxisomal acyl-CoA thioesterase (844)
   decanoyl-CoA [peroxisome] + H2O [peroxisome] + 2.88431 prot_Q6C1N6 [cytoplasm] -> H+_p+1 [peroxisome] + CoA [peroxisome] + decanoate [peroxisome]
   Genes: YALI0F14729g

20. acetyl-CoA C-acyltransferase (octanoyl-CoA) (106)
   CoA [peroxisome] + 3-oxodecanoyl-CoA [peroxisome] + 1.86259 prot_Q05493 [cytoplasm] -> acetyl-CoA [peroxisome] + octanoyl-CoA [peroxisome]
   Genes: YALI0E18568g

21. peroxisomal acyl-CoA thioesterase (850)
   octanoyl-CoA [peroxisome] + H2O [peroxisome] + 2.61601 prot_Q6C1N6 [cytoplasm] -> H+_p+1 [peroxisome] + CoA [peroxisome] + octanoate [peroxisome]
   Genes: YALI0F14729g

22. peroxisomal acyl-CoA thioesterase (16:1) (2234)
   palmitoleoyl-CoA [peroxisome] + H2O [peroxisome] + 2.20784 prot_Q6C1N6 [cytoplasm] -> H+_p+1 [peroxisome] + palmitoleate [peroxisome] + CoA [peroxisome]
   Genes: YALI0F14729g

23. peroxisomal acyl-CoA thioesterase (18:1) (2235)
   oleoyl-CoA [peroxisome] + H2O [peroxisome] + 2.22484 prot_Q6C1N6 [cytoplasm] -> H+_p+1 [peroxisome] + oleate [peroxisome] + CoA [peroxisome]
   Genes: YALI0F14729g

24. 2-enoyl-CoA hydratase (3-hydroxydecanoyl-CoA) (2248)
   trans-dec-2-enoyl-CoA [peroxisome] + H2O [peroxisome] + 2.0067 prot_F2Z6I5 [cytoplasm] -> (R)-3-hydroxydecanoyl-CoA [peroxisome]
   Genes: YALI0E15378g

25. 2-enoyl-CoA hydratase (3-hydroxydodecanoyl-CoA) (2249)
   trans-dodec-2-enoyl-CoA [peroxisome] + H2O [peroxisome] + 2.0716 prot_F2Z6I5 [cytoplasm] -> (R)-3-hydroxylauroyl-CoA [peroxisome]
   Genes: YALI0E15378g

26. 2-enoyl-CoA hydratase (3-hydroxytetradecanoyl-CoA) (2250)
   trans-tetradec-2-enoyl-CoA [peroxisome] + H2O [peroxisome] + 2.13197 prot_F2Z6I5 [cytoplasm] -> (R)-3-hydroxytetradecanoyl-CoA [peroxisome]
   Genes: YALI0E15378g

27. 2-enoyl-CoA hydratase (3-hydroxyhexadecanoyl-CoA) (2251)
   hexadec-2-enoyl-CoA [peroxisome] + H2O [peroxisome] + 2.18822 prot_F2Z6I5 [cytoplasm] -> (R)-3-hydroxypalmitoyl-CoA [peroxisome]
   Genes: YALI0E15378g

28. 2-enoyl-CoA hydratase (3-hydroxyoctadecanoyl-CoA) (2252)
   trans-octadec-2-enoyl-CoA [peroxisome] + H2O [peroxisome] + 2.24077 prot_F2Z6I5 [cytoplasm] -> (R)-3-hydroxyoctadecanoyl-CoA [peroxisome]
   Genes: YALI0E15378g

29. 2-enoyl-CoA hydratase (3-hydroxyhexacosanoyl-CoA) (2253)
   trans-hexacos-2-enoyl-CoA [peroxisome] + H2O [peroxisome] + 2.4202 prot_F2Z6I5 [cytoplasm] -> (R)-3-hydroxyhexacosanoyl-CoA [peroxisome]
   Genes: YALI0E15378g

30. fatty acid oxidation (C18:2) (381_EXP_1)
   8 NAD [peroxisome] + 8 CoA [peroxisome] + 6 oxygen [peroxisome] + 8 H2O [peroxisome] + octadec-9-ynoyl-CoA [peroxisome] + 1.61031 prot_F2Z630 [cytoplasm] -> 8 H+_p+1 [peroxisome] + 8 NADH [peroxisome] + 9 acetyl-CoA [peroxisome] + 6 hydrogen peroxide [peroxisome]
   Genes: YALI0C23859g

31. fatty acid oxidation (C18:2) (381_EXP_2)
   8 NAD [peroxisome] + 8 CoA [peroxisome] + 6 oxygen [peroxisome] + 8 H2O [peroxisome] + octadec-9-ynoyl-CoA [peroxisome] + 0.60994 prot_O74936 [cytoplasm] -> 8 H+_p+1 [peroxisome] + 8 NADH [peroxisome] + 9 acetyl-CoA [peroxisome] + 6 hydrogen peroxide [peroxisome]
   Genes: YALI0D24750g

32. fatty acid oxidation (C18:2) (381_EXP_3)
   8 NAD [peroxisome] + 8 CoA [peroxisome] + 6 oxygen [peroxisome] + 8 H2O [peroxisome] + octadec-9-ynoyl-CoA [peroxisome] + 0.387204 prot_Q6C6T0 [cytoplasm] -> 8 H+_p+1 [peroxisome] + 8 NADH [peroxisome] + 9 acetyl-CoA [peroxisome] + 6 hydrogen peroxide [peroxisome]
   Genes: YALI0E06567g

33. fatty acid oxidation (C18:2) (381_EXP_4)
   8 NAD [peroxisome] + 8 CoA [peroxisome] + 6 oxygen [peroxisome] + 8 H2O [peroxisome] + octadec-9-ynoyl-CoA [peroxisome] + 3.7419 prot_F2Z627 [cytoplasm] -> 8 H+_p+1 [peroxisome] + 8 NADH [peroxisome] + 9 acetyl-CoA [peroxisome] + 6 hydrogen peroxide [peroxisome]
   Genes: YALI0E27654g

34. fatty acid oxidation (C18:2) (381_EXP_5)
   8 NAD [peroxisome] + 8 CoA [peroxisome] + 6 oxygen [peroxisome] + 8 H2O [peroxisome] + octadec-9-ynoyl-CoA [peroxisome] + 4.08993 prot_O74934 [cytoplasm] -> 8 H+_p+1 [peroxisome] + 8 NADH [peroxisome] + 9 acetyl-CoA [peroxisome] + 6 hydrogen peroxide [peroxisome]
   Genes: YALI0E32835g

35. fatty acid oxidation (C18:2) (381_EXP_6)
   8 NAD [peroxisome] + 8 CoA [peroxisome] + 6 oxygen [peroxisome] + 8 H2O [peroxisome] + octadec-9-ynoyl-CoA [peroxisome] + 1.39789 prot_F2Z6I5 [cytoplasm] + 1.13054 prot_O74935 [cytoplasm] + 0.61862 prot_Q05493 [cytoplasm] + 0.459378 prot_Q6C0S5 [cytoplasm] -> 8 H+_p+1 [peroxisome] + 8 NADH [peroxisome] + 9 acetyl-CoA [peroxisome] + 6 hydrogen peroxide [peroxisome]
   Genes: YALI0F10857g and YALI0E18568g and YALI0E15378g and YALI0F22121g

36. peroxisomal acyl-CoA thioesterase (847)
   palmitoyl-CoA [peroxisome] + H2O [peroxisome] + 3.81863 prot_Q6C1N6 [cytoplasm] -> H+_p+1 [peroxisome] + CoA [peroxisome] + palmitate [peroxisome]
   Genes: YALI0F14729g

37. peroxisomal acyl-CoA thioesterase (849)
   stearoyl-CoA [peroxisome] + H2O [peroxisome] + 4.23767 prot_Q6C1N6 [cytoplasm] -> H+_p+1 [peroxisome] + CoA [peroxisome] + stearate [peroxisome]
   Genes: YALI0F14729g

38. peroxisomal acyl-CoA thioesterase (18:2) (yli0013)
   linoleoyl-CoA [peroxisome] + H2O [peroxisome] + 21.5441 prot_Q6C5Q8 [cytoplasm] -> H+_p+1 [peroxisome] + linoleate [peroxisome] + CoA [peroxisome]
   Genes: YALI0E16016g

39. peroxisomal acyl-CoA thioesterase (4:0) (2232)
   butanoyl-CoA [peroxisome] + H2O [peroxisome] + 2.01999 prot_Q6C1N6 [cytoplasm] -> H+_p+1 [peroxisome] + butyrate [peroxisome] + CoA [peroxisome]
   Genes: YALI0F14729g

40. fatty-acid--CoA ligase (butyrate) (iNL2015)
   butyrate [peroxisome] + CoA [peroxisome] + ATP [peroxisome] + 0.0716282 prot_F2Z5Z7 [cytoplasm] + 0.0706356 prot_Q6C8J2 [cytoplasm] -> butanoyl-CoA [peroxisome] + AMP [peroxisome] + diphosphate [peroxisome]
   Genes: YALI0D19184g and YALI0B09361g

41. carnitine O-acetyltransferase (252)
   (R)-carnitine + acetyl-CoA + 0.239239 prot_Q6C0W4 -> O-acetylcarnitine + CoA  (cytoplasm)
   Genes: YALI0F21197g

42. carnitine O-acetyltransferase (reversible) (252_REV)
   O-acetylcarnitine + CoA + 0.788906 prot_Q6C0W4 -> (R)-carnitine + acetyl-CoA  (cytoplasm)
   Genes: YALI0F21197g

43. carnitine O-acetyltransferase (254)
   O-acetylcarnitine [mitochondrion] + CoA [mitochondrion] + 1.15825 prot_Q6CF46 [cytoplasm] -> (R)-carnitine [mitochondrion] + acetyl-CoA [mitochondrion]
   Genes: YALI0B10340g

44. carnitine O-acetyltransferase (reversible) (254_REV)
   (R)-carnitine [mitochondrion] + acetyl-CoA [mitochondrion] + 0.19459 prot_Q6CF46 [cytoplasm] -> O-acetylcarnitine [mitochondrion] + CoA [mitochondrion]
   Genes: YALI0B10340g

Genes: YALI0E18568g, YALI0F14729g, YALI0E15378g, YALI0F21197g, YALI0B10340g, YALI0C23859g, YALI0D24750g, YALI0E06567g, YALI0E27654g, YALI0E32835g, YALI0F10857g, YALI0F22121g, YALI0D19184g, YALI0B09361g, YALI0E16016g